# Metabolic pathways - Sulfurovum sp. NBC37-1 (part 4 of 5)
KEGG pathway sun01100
Organism: Sulfurovum sp. NBC37-1 (Prokaryotes > Bacteria > Campylobacterota > Sulfurovum)
Genes are placed on KEGG's reference pathway by orthology. The organism may not use every step.

## Serine biosynthesis, glycerate-3P => serine (module M00020, partly present)
(1) 3-Phospho-D-glycerate <=> 3-Phosphonooxypyruvate. 3-Phospho-D-glycerate + NAD+ <=> 3-Phosphonooxypyruvate + NADH + H+ (R01513, EC 1.1.1.95). Catalysed by D-3-phosphoglycerate dehydrogenase / 2-oxoglutarate reductase: SUN_0551.
(2) 3-Phosphonooxypyruvate <=> O-Phospho-L-serine. Reaction R04173. No gene is listed for this step.
(3) O-Phospho-L-serine <=> L-Serine. O-Phospho-L-serine + H2O <=> L-Serine + Orthophosphate (R00582, EC 3.1.3.3). Catalysed by phosphoserine phosphatase: SUN_0642.

## Methionine degradation (module M00035, partly present)
(1) L-Methionine <=> S-Adenosyl-L-methionine. Orthophosphate + Diphosphate + S-Adenosyl-L-methionine <=> ATP + L-Methionine + H2O (R00177, EC 2.5.1.6). Catalysed by S-adenosylmethionine synthetase: SUN_1452, metK (SUN_2054).
(2) S-Adenosyl-L-methionine <=> S-Adenosyl-L-homocysteine. S-Adenosyl-L-methionine + DNA cytosine <=> S-Adenosyl-L-homocysteine + 5-Methylcytosine in DNA (R04858, EC 2.1.1.37). Catalysed by DNA (cytosine-5)-methyltransferase 1: SUN_2438.
(3) S-Adenosyl-L-homocysteine <=> L-Homocysteine. Reaction R00192. No gene is listed for this step.
(4) L-Serine + L-Homocysteine <=> L-Cystathionine. Reaction R01290. No gene is listed for this step.

## Galactose degradation, Leloir pathway, galactose => alpha-D-glucose-1P (module M00632, partly present)
(1) D-Galactose <=> alpha-D-Galactose. Reaction R10619. No gene is listed for this step.
(2) alpha-D-Galactose <=> alpha-D-Galactose 1-phosphate. Reaction R01092. No gene is listed for this step.
(3) alpha-D-Galactose 1-phosphate + UDP-glucose <=> UDP-alpha-D-galactose + D-Glucose 1-phosphate. UDP-glucose + alpha-D-Galactose 1-phosphate <=> D-Glucose 1-phosphate + UDP-alpha-D-galactose (R00955, EC 2.7.7.12). Catalysed by UDPglucose--hexose-1-phosphate uridylyltransferase: galT (SUN_1272).
(4) UDP-alpha-D-galactose <=> UDP-glucose. UDP-glucose <=> UDP-alpha-D-galactose (R00291, EC 5.1.3.2). Catalysed by UDP-glucose 4-epimerase: galE (SUN_1933), SUN_2143.

## Glycogen degradation, glycogen => glucose-6P (module M00855, partly present)
(1) Starch <=> D-Glucose 1-phosphate. Starch + Orthophosphate <=> Amylose + D-Glucose 1-phosphate (R02111, EC 2.4.1.1). Catalysed by glycogen phosphorylase: SUN_1278; 4-alpha-glucanotransferase: SUN_1273.
(2) D-Glucose 1-phosphate <=> D-Glucose 6-phosphate (R08639, EC 5.4.2.2). Catalysed by phosphoglucomutase: pgm (SUN_1277); phosphomannomutase / phosphoglucomutase: cpsG.

## UDP-BacNAc4NAc biosynthesis, UDP-GlcNAc => UDP-BacNAc4NAc (module M01010, partly present)
(1) UDP-N-acetyl-alpha-D-glucosamine <=> UDP-2-acetamido-4-dehydro-2,6-dideoxyglucose. UDP-N-acetyl-alpha-D-glucosamine <=> UDP-2-acetamido-4-dehydro-2,6-dideoxyglucose + H2O (R10266, EC 4.2.1.135). Catalysed by UDP-N-acetylglucosamine 4,6-dehydratase: SUN_0106.
(2) UDP-2-acetamido-4-dehydro-2,6-dideoxyglucose <=> UDP-2-acetamido-4-amino-2,4,6-trideoxy-alpha-D-glucose. UDP-2-acetamido-4-amino-2,4,6-trideoxy-alpha-D-glucose + 2-Oxoglutarate <=> UDP-2-acetamido-4-dehydro-2,6-dideoxyglucose + L-Glutamate (R04529, EC 2.6.1.34). Catalysed by UDP-N-acetylbacillosamine transaminase: SUN_0105.
(3) UDP-2-acetamido-4-amino-2,4,6-trideoxy-alpha-D-glucose <=> UDP-N,N'-diacetylbacillosamine. Reaction R10099. No gene is listed for this step.

## Further reactions
7,9,12-Octaketide intermediate 3 <=> Octaketide bicyclic intermediate. 7,9,12-Octaketide intermediate 3 <=> Octaketide bicyclic intermediate + H2O (R09305, EC 4.-.-.-). Catalysed by cyclase: SUN_0503.
4-Hydroxy-2-oxopentanoate <=> Pyruvate + Acetaldehyde. Acetaldehyde + Pyruvate <=> 4-Hydroxy-2-oxopentanoate (R00750, EC 4.1.3.39). Catalysed by 4-hydroxy 2-oxovalerate aldolase: SUN_2142.
2-Oxoglutarate <=> L-Glutamate. L-Glutamate + NADP+ + H2O <=> 2-Oxoglutarate + Ammonia + NADPH + H+ (R00248, EC 1.4.1.13, 1.4.1.4). Catalysed by glutamate dehydrogenase (NADP+): gdhA (SUN_1928); glutamate synthase (NADPH) large chain: gltB (SUN_0907).
L-Glutamate <=> L-threo-3-Methylaspartate. L-threo-3-Methylaspartate <=> L-Glutamate (R00262, EC 5.4.99.1). Catalysed by methylaspartate mutase sigma subunit: SUN_1085; methylaspartate mutase epsilon subunit: SUN_1086.
D-Erythrose 4-phosphate + Glycerone phosphate <=> Sedoheptulose 1,7-bisphosphate. Sedoheptulose 1,7-bisphosphate <=> Glycerone phosphate + D-Erythrose 4-phosphate (R01829, EC 4.1.2.13). Catalysed by fructose-bisphosphate aldolase, class II: fbaA.
5'-Methylthioadenosine <=> 5-Methylthio-D-ribose. 5'-Methylthioadenosine + H2O <=> Adenine + 5-Methylthio-D-ribose (R01401, EC 3.2.2.9). Catalysed by adenosylhomocysteine/aminodeoxyfutalosine nucleosidase: pfs.
5'-Methylthioadenosine <=> S-Methyl-5-thio-D-ribose 1-phosphate. 5'-Methylthioadenosine + Orthophosphate <=> Adenine + S-Methyl-5-thio-D-ribose 1-phosphate (R01402, EC 2.4.2.28). Catalysed by purine-nucleoside/S-methyl-5'-thioadenosine phosphorylase / adenosine deaminase: SUN_1371.
trans-Anhydromevalonate 5-phosphate <=> Isopentenyl phosphate. trans-Anhydromevalonate 5-phosphate <=> Isopentenyl phosphate + CO2 (R12895, EC 4.1.1.126). Catalysed by flavin prenyltransferase: ubiX (SUN_1352).
N6-(L-1,3-Dicarboxypropyl)-L-lysine <=> L-Lysine. N6-(L-1,3-Dicarboxypropyl)-L-lysine + NAD+ + H2O <=> L-Lysine + 2-Oxoglutarate + NADH + H+ (R00715, EC 1.5.1.7). Catalysed by saccharopine dehydrogenase (NAD+, L-lysine forming): SUN_1368.
alpha-D-Glucose 6-phosphate <=> beta-D-Glucose 6-phosphate (R02739, EC 5.3.1.9). Catalysed by glucose-6-phosphate isomerase: SUN_1276, SUN_1935.
2-Phosphoglycolate <=> Glycolate. 2-Phosphoglycolate + H2O <=> Glycolate + Orthophosphate (R01334, EC 3.1.3.18). Catalysed by phosphoglycolate phosphatase: SUN_0197, SUN_1081, gph (SUN_1195).
Glycolate + Oxygen <=> Glyoxylate + Hydrogen peroxide (R00475, EC 1.1.3.15). Catalysed by glycolate dehydrogenase FAD-linked subunit: glcD (SUN_2130); glycolate dehydrogenase iron-sulfur subunit: SUN_2092.
Glycine <=> Ammonia. Glycine + Tetrahydrofolate + NAD+ <=> 5,10-Methylenetetrahydrofolate + Ammonia + CO2 + NADH + H+ (R01221, EC 1.4.1.27). Catalysed by dihydrolipoyl dehydrogenase: SUN_1208.
Uridine <=> alpha-D-Ribose 1-phosphate. Uridine + Orthophosphate <=> Uracil + alpha-D-Ribose 1-phosphate (R01876, EC 2.4.2.2). Catalysed by purine/pyrimidine-nucleoside phosphorylase: SUN_2396.
D-Ribulose 1-phosphate <=> Glycerone phosphate. D-Ribulose 1-phosphate <=> Glycerone phosphate + Glycolaldehyde (R12696, EC 4.1.2.17). Catalysed by L-fuculose-phosphate aldolase: SUN_0631.
Demethylmenaquinol <=> Menaquinol. Demethylmenaquinol + S-Adenosyl-L-methionine <=> Menaquinol + S-Adenosyl-L-homocysteine (R09736, EC 2.1.1.163). Catalysed by demethylmenaquinone methyltransferase / 2-methoxy-6-polyprenyl-1,4-benzoquinol methylase: ubiE (SUN_1967).
4-Hydroxybenzoate + all-trans-Polyprenyl diphosphate <=> 4-Hydroxy-3-polyprenylbenzoate. all-trans-Polyprenyl diphosphate + 4-Hydroxybenzoate <=> 4-Hydroxy-3-polyprenylbenzoate + Diphosphate (R05000, EC 2.5.1.39). Catalysed by 4-hydroxybenzoate polyprenyltransferase: ubiA (SUN_2215).
4-Hydroxy-3-polyprenylbenzoate <=> 2-Polyprenylphenol. 2-Polyprenylphenol + CO2 <=> 4-Hydroxy-3-polyprenylbenzoate (R04985, EC 4.1.1.98). Catalysed by 4-hydroxy-3-polyprenylbenzoate decarboxylase: ubiD (SUN_0751); flavin prenyltransferase: ubiX.
2-Methoxy-6-all-trans-polyprenyl-1,4-benzoquinol <=> 5-Methoxy-2-methyl-3-(all-trans-polyprenyl)benzene-1,4-diol. S-Adenosyl-L-methionine + 2-Methoxy-6-all-trans-polyprenyl-1,4-benzoquinol <=> S-Adenosyl-L-homocysteine + 5-Methoxy-2-methyl-3-(all-trans-polyprenyl)benzene-1,4-diol (R09737, EC 2.1.1.201). Catalysed by demethylmenaquinone methyltransferase / 2-methoxy-6-polyprenyl-1,4-benzoquinol methylase: ubiE.
Coproporphyrin III <=> Fe-coproporphyrin III. Fe-coproporphyrin III + 2 H+ <=> Coproporphyrin III + Fe2+ (R11329, EC 4.99.1.9). Catalysed by protoporphyrin/coproporphyrin ferrochelatase: hemH.
(Z)-But-2-ene-1,2,3-tricarboxylate <=> (2S,3R)-3-Hydroxybutane-1,2,3-tricarboxylate. (2S,3R)-3-Hydroxybutane-1,2,3-tricarboxylate <=> (Z)-But-2-ene-1,2,3-tricarboxylate + H2O (R04425, EC 4.2.1.99). Catalysed by aconitate hydratase 2 / 2-methylisocitrate dehydratase: acnB.
L-Leucine <=> 4-Methyl-2-oxopentanoate. L-Leucine + 2-Oxoglutarate <=> 4-Methyl-2-oxopentanoate + L-Glutamate (R01090, EC 2.6.1.42). Catalysed by branched-chain amino acid aminotransferase: ilvE.
Oxaloacetate <=> L-Aspartate. L-Aspartate + 2-Oxoglutarate <=> Oxaloacetate + L-Glutamate (R00355, EC 2.6.1.1). Catalysed by aspartate aminotransferase: SUN_1362.
Anthraniloyl-CoA <=> 2-Methylquinolin-4-ol. Anthraniloyl-CoA + 2 Malonyl-CoA <=> 2-Methylquinolin-4-ol + 3 CO2 + 3 CoA (R12049, EC 2.3.1.-). Catalysed by acyl carrier protein: SUN_0969, acpP (SUN_2166).
Indoleglycerol phosphate <=> Indole. Indoleglycerol phosphate <=> Indole + D-Glyceraldehyde 3-phosphate (R02340, EC 4.2.1.20). Catalysed by tryptophan synthase alpha chain: trpA; tryptophan synthase beta chain: SUN_0653, SUN_1813.
Acetate <=> Acetyl-CoA. ATP + Acetate + CoA <=> AMP + Diphosphate + Acetyl-CoA (R00235, EC 6.2.1.1). Catalysed by acetyl-CoA synthetase: SUN_0967, acs (SUN_1150).
CO2 <=> Formate. Formate + NADP+ <=> CO2 + NADPH + H+ (R00134, EC 1.17.1.10). Catalysed by formate dehydrogenase (NADP+) beta subunit: SUN_2227.
O-Phospho-4-hydroxy-L-threonine <=> 2-Amino-3-oxo-4-phosphonooxybutyrate. O-Phospho-4-hydroxy-L-threonine + NAD+ <=> 2-Amino-3-oxo-4-phosphonooxybutyrate + NADH + H+ (R05681, EC 1.1.1.262). Catalysed by 4-hydroxythreonine-4-phosphate dehydrogenase: pdxA (SUN_1688).
2-Amino-3-oxo-4-phosphonooxybutyrate <=> 3-Amino-2-oxopropyl phosphate. 2-Amino-3-oxo-4-phosphonooxybutyrate <=> 3-Amino-2-oxopropyl phosphate + CO2 (R07406, EC 1.1.1.262). Catalysed by 4-hydroxythreonine-4-phosphate dehydrogenase: pdxA.
3-Amino-2-oxopropyl phosphate <=> Pyridoxine phosphate. 3-Amino-2-oxopropyl phosphate + 1-Deoxy-D-xylulose 5-phosphate <=> Pyridoxine phosphate + Orthophosphate + 2 H2O (R05838, EC 2.6.99.2). Catalysed by pyridoxine 5-phosphate synthase: pdxJ (SUN_1687).
Thiamin monophosphate <=> Thiamine. Thiamin monophosphate + H2O <=> Thiamine + Orthophosphate (R02135, EC 3.1.3.1). Catalysed by alkaline phosphatase: SUN_0543.
L-Threonine <=> 2-Oxobutanoate. L-Threonine <=> 2-Oxobutanoate + Ammonia (R00996, EC 4.3.1.19). Catalysed by threonine dehydratase: tdeB (SUN_1827).
(Gal)1 (GlcNAc)2 (S)1 <=> (Gal)1 (GlcNAc)1 (S)1. G13074 + H2O <=> G01391 + N-Acetyl-D-glucosamine (R07809, EC 3.2.1.52). Catalysed by hexosaminidase: SUN_0984.
(Gal)1 (GlcNAc)2 (S)2 <=> (Gal)1 (GlcNAc)1 (S)1. G13073 + H2O <=> G01391 + N-Acetyl-D-glucosamine 6-sulfate (R07810, EC 3.2.1.52). Catalysed by hexosaminidase: SUN_0984.
S-Adenosyl-L-homocysteine <=> S-Ribosyl-L-homocysteine. S-Adenosyl-L-homocysteine + H2O <=> S-Ribosyl-L-homocysteine + Adenine (R00194, EC 3.2.2.9). Catalysed by adenosylhomocysteine/aminodeoxyfutalosine nucleosidase: pfs.
S-Ribosyl-L-homocysteine <=> L-Homocysteine. S-Ribosyl-L-homocysteine <=> (S)-4,5-Dihydroxypentane-2,3-dione + L-Homocysteine (R01291, EC 4.4.1.21). Catalysed by S-ribosylhomocysteine lyase: SUN_0202.
7,8-Dihydroneopterin 3'-triphosphate <=> 6-Pyruvoyltetrahydropterin. 7,8-Dihydroneopterin 3'-triphosphate <=> 6-Pyruvoyltetrahydropterin + Triphosphate (R04286, EC 4.2.3.12). Catalysed by 6-pyruvoyltetrahydropterin/6-carboxytetrahydropterin synthase: SUN_0215.
6-Amino-6-deoxyfutalosine <=> Futalosine. 6-Amino-6-deoxyfutalosine + H2O <=> Futalosine + Ammonia (R10695, EC 3.5.4.40). Catalysed by aminodeoxyfutalosine deaminase: SUN_1037.
Ammonia <=> L-Glutamine. ATP + L-Glutamate + Ammonia <=> ADP + Orthophosphate + L-Glutamine (R00253, EC 6.3.1.2). Catalysed by glutamine synthetase: glnA (SUN_0353).
(2R)-3-Sulfolactate <=> 3-Sulfopyruvate. (2R)-3-Sulfolactate + NAD+ <=> 3-Sulfopyruvate + NADH + H+ (R07136, EC 1.1.1.37). Catalysed by malate dehydrogenase: SUN_0571, SUN_0572.
D-glycero-beta-D-manno-Heptose 1,7-bisphosphate <=> D-glycero-beta-D-manno-Heptose 1-phosphate. D-glycero-beta-D-manno-Heptose 1,7-bisphosphate + H2O <=> D-glycero-beta-D-manno-Heptose 1-phosphate + Orthophosphate (R05647, EC 3.1.3.82). Catalysed by D-glycero-D-manno-heptose 1,7-bisphosphate phosphatase: SUN_1940.
4'-Dephosphorylated 1-PEtN-KDO-lipid A <=> H. pylori KDO-lipid A. 4'-Dephosphorylated 1-PEtN-KDO-lipid A + H2O <=> H. pylori KDO-lipid A + (R)-3-(Tetradecanoyloxy)hexadecanoic acid (R12204, EC 3.1.1.-). Catalysed by lipid A 3-O-deacylase: SUN_0271.
L-Serine <=> Pyruvate. L-Serine <=> Pyruvate + Ammonia (R00220, EC 4.3.1.19). Catalysed by threonine dehydratase: tdeB.
8-Amino-7-(carboxyamino)nonanoate <=> Dethiobiotin. 8-Amino-7-(carboxyamino)nonanoate + ATP <=> Dethiobiotin + ADP + Orthophosphate (R12934, EC 6.3.3.3). Catalysed by dethiobiotin synthetase: SUN_2067.
1D-myo-Inositol 3-phosphate <=> myo-Inositol. 1D-myo-Inositol 3-phosphate + H2O <=> myo-Inositol + Orthophosphate (R01187, EC 3.1.3.25). Catalysed by myo-inositol-1(or 4)-monophosphatase: SUN_0908.
L-Arginine <=> Agmatine. L-Arginine <=> Agmatine + CO2 (R00566, EC 4.1.1.19). Catalysed by arginine decarboxylase: speA (SUN_1360).
(S)-Malate <=> Pyruvate + CO2. (S)-Malate + NADP+ <=> Pyruvate + CO2 + NADPH + H+ (R00216, EC 1.1.1.40). Catalysed by malate dehydrogenase (oxaloacetate-decarboxylating)(NADP+): SUN_0515.
Sulfate <=> Adenylyl sulfate. ATP + Sulfate <=> Diphosphate + Adenylyl sulfate (R00529, EC 2.7.7.4). Catalysed by sulfate adenylyltransferase subunit 1: cysN (SUN_1721); sulfate adenylyltransferase subunit 2: cysD (SUN_1722); sulfate adenylyltransferase: SUN_0520.
Adenylyl sulfate <=> 3'-Phosphoadenylyl sulfate. ATP + Adenylyl sulfate <=> ADP + 3'-Phosphoadenylyl sulfate (R00509, EC 2.7.1.25). Catalysed by adenylylsulfate kinase: cysC (SUN_1719), SUN_1720.
Dihydrolipoylprotein <=> Lipoylprotein. Dihydrolipoylprotein + NAD+ <=> Lipoylprotein + NADH + H+ (R03815, EC 1.8.1.4). Catalysed by dihydrolipoyl dehydrogenase: SUN_1208.
1-Acyl-sn-glycerol 3-phosphate <=> Phosphatidate. Phosphatidate + CoA <=> 1-Acyl-sn-glycerol 3-phosphate + Acyl-CoA (R02241, EC 2.3.1.51). Catalysed by 1-acyl-sn-glycerol-3-phosphate acyltransferase: plsC (SUN_1465).
(S)-1-Pyrroline-5-carboxylate <=> L-Proline. L-Proline + NAD+ <=> (S)-1-Pyrroline-5-carboxylate + NADH + H+ (R01248, EC 1.5.1.2). Catalysed by pyrroline-5-carboxylate reductase: proC.
D-glycero-alpha-D-manno-Heptose 1,7-bisphosphate <=> D-glycero-alpha-D-manno-Heptose 1-phosphate. D-glycero-alpha-D-manno-Heptose 1,7-bisphosphate + H2O <=> D-glycero-alpha-D-manno-Heptose 1-phosphate + Orthophosphate (R09771, EC 3.1.3.83). Catalysed by D-glycero-D-manno-heptose 1,7-bisphosphate phosphatase: SUN_1940.
UDP-N-acetyl-D-galactosamine <=> UDP-N-acetyl-D-galactosaminuronic acid. UDP-N-acetyl-D-galactosamine + 2 NAD+ + H2O <=> UDP-N-acetyl-D-galactosaminuronic acid + 2 NADH + 2 H+ (R06894, EC 1.1.1.-). Catalysed by UDP-N-acetyl-D-glucosamine/UDP-N-acetyl-D-galactosamine dehydrogenase: SUN_1555.
dTDP-4-oxo-6-deoxy-D-glucose <=> dTDP-4-amino-4,6-dideoxy-D-galactose. dTDP-4-amino-4,6-dideoxy-D-galactose + 2-Oxoglutarate <=> dTDP-4-oxo-6-deoxy-D-glucose + L-Glutamate (R04438, EC 2.6.1.59). Catalysed by dTDP-4-amino-4,6-dideoxygalactose transaminase: SUN_1549.
Prephenate <=> Phenylpyruvate. Prephenate <=> Phenylpyruvate + H2O + CO2 (R01373, EC 4.2.1.51). Catalysed by chorismate mutase / prephenate dehydratase: pheA.
Phenylpyruvate <=> L-Phenylalanine. L-Phenylalanine + 2-Oxoglutarate <=> Phenylpyruvate + L-Glutamate (R00694, EC 2.6.1.1, 2.6.1.9). Catalysed by aspartate aminotransferase: SUN_1362; histidinol-phosphate aminotransferase: hisC.
alpha-D-Glucose 6-phosphate <=> D-Glucose 1-phosphate. D-Glucose 1-phosphate <=> alpha-D-Glucose 6-phosphate (R00959, EC 5.4.2.2). Catalysed by phosphoglucomutase: pgm; phosphomannomutase / phosphoglucomutase: cpsG.
Siroheme <=> 12,18-Didecarboxysiroheme. Siroheme <=> 12,18-Didecarboxysiroheme + 2 CO2 (R12000, EC 4.1.1.111). Catalysed by siroheme decarboxylase: SUN_0294.
L-Arogenate <=> L-Phenylalanine. L-Arogenate <=> L-Phenylalanine + H2O + CO2 (R00691, EC 4.2.1.51). Catalysed by chorismate mutase / prephenate dehydratase: pheA.
Nitrite <=> Ammonia. Ammonia + 2 H2O + 6 Oxidized ferredoxin <=> Nitrite + 6 Reduced ferredoxin + 6 H+ (R00790, EC 1.7.7.1). Catalysed by ferredoxin-nitrite reductase: SUN_0312, SUN_1492.
Hexadecanoic acid <=> Palmitoyl-CoA. ATP + Hexadecanoic acid + CoA <=> AMP + Palmitoyl-CoA + Diphosphate (R01280, EC 6.2.1.3). Catalysed by long-chain-fatty-acid---CoA ligase: SUN_0875, SUN_1131, SUN_2246.
Ubiquinone + NADH + H+ => Ubiquinol + NAD+. Ubiquinone + NADH + H+ + 4 H+ <=> Ubiquinol + NAD+ + 4 H+ (R11945, EC 7.1.1.2). Catalysed by NADH-quinone oxidoreductase subunit A: SUN_0844, nuoA (SUN_2232); NADH-quinone oxidoreductase subunit B: SUN_0845, nuoB (SUN_2231); NADH-quinone oxidoreductase subunit C: nuoC (SUN_2230); NADH-quinone oxidoreductase subunit D: nuoD (SUN_2229); NADH-quinone oxidoreductase subunit G: SUN_2225, SUN_2226; NADH-quinone oxidoreductase subunit H: SUN_0847, nuoH (SUN_2224); NADH-quinone oxidoreductase subunit I: nuoI (SUN_2223); NADH-quinone oxidoreductase subunit J: SUN_0849, nuoJ (SUN_2222); NADH-quinone oxidoreductase subunit K: SUN_0850, nuoK (SUN_2221); NADH-quinone oxidoreductase subunit L: SUN_0851, nuoL (SUN_2220); NADH-quinone oxidoreductase subunit M: SUN_0852, nuoM (SUN_2219); NADH-quinone oxidoreductase subunit N: SUN_0853, nuoN (SUN_2218); NADH-quinone oxidoreductase subunit C/D: SUN_0846.
D-Ribose 5-phosphate <=> 5-Phospho-alpha-D-ribose 1-diphosphate. ATP + D-Ribose 5-phosphate <=> AMP + 5-Phospho-alpha-D-ribose 1-diphosphate (R01049, EC 2.7.6.1). Catalysed by ribose-phosphate pyrophosphokinase: prsA (SUN_1045).
Thiosulfate <=> Sulfate. Thiosulfate + 5 H2O + 8 Ferricytochrome c <=> 2 Sulfate + 8 Ferrocytochrome c + 10 H+ (R10151). Catalysed by L-cysteine S-thiosulfotransferase: SUN_0500; L-cysteine S-thiosulfotransferase: SUN_0497; S-sulfosulfanyl-L-cysteine sulfohydrolase: SUN_0501; sulfane dehydrogenase subunit SoxC: SUN_0049; sulfur-oxidizing protein SoxZ: SUN_0499; S-disulfanyl-L-cysteine oxidoreductase SoxD: SUN_0050.
2-Oxoadipate <=> Glutaryl-CoA. 2-Oxoadipate + CoA + NAD+ <=> Glutaryl-CoA + CO2 + NADH + H+ (R01933, EC 1.2.1.-). Catalysed by dihydrolipoyl dehydrogenase: SUN_1208.
Malonyl-[acyl-carrier protein] + Hexadecanoyl-[acp] <=> 3-Oxostearoyl-[acp]. Hexadecanoyl-[acp] + Malonyl-[acyl-carrier protein] <=> 3-Oxostearoyl-[acp] + Acyl-carrier protein + CO2 (R07762, EC 2.3.1.179). Catalysed by 3-oxoacyl-[acyl-carrier-protein] synthase II: SUN_2165.
3-Oxostearoyl-[acp] <=> (3R)-3-Hydroxyoctadecanoyl-[acyl-carrier protein]. 3-Oxostearoyl-[acp] + NADPH + H+ <=> (3R)-3-Hydroxyoctadecanoyl-[acyl-carrier protein] + NADP+ (R07763, EC 1.1.1.100). Catalysed by 3-oxoacyl-[acyl-carrier protein] reductase: fabG.
(3R)-3-Hydroxyoctadecanoyl-[acyl-carrier protein] <=> (2E)-Octadecenoyl-[acp]. (3R)-3-Hydroxyoctadecanoyl-[acyl-carrier protein] <=> (2E)-Octadecenoyl-[acp] + H2O (R07764, EC 2.3.1.-, 4.2.1.-). Catalysed by 3-hydroxyacyl-[acyl-carrier-protein] dehydratase: fabZ.
(2E)-Octadecenoyl-[acp] <=> Octadecanoyl-[acyl-carrier protein]. (2E)-Octadecenoyl-[acp] + NADH + H+ <=> Octadecanoyl-[acyl-carrier protein] + NAD+ (R07765, EC 1.3.1.9). Catalysed by enoyl-[acyl-carrier protein] reductase I: fabI.
CoA <=> Acyl-carrier protein. CoA + Apo-[acyl-carrier protein] <=> Adenosine 3',5'-bisphosphate + Acyl-carrier protein (R01625, EC 2.7.8.7). Catalysed by holo-[acyl-carrier protein] synthase: SUN_0595.
Propanoyl-CoA <=> Propanoyl phosphate. Propanoyl-CoA + Orthophosphate <=> Propanoyl phosphate + CoA (R00921, EC 2.3.1.8). Catalysed by phosphate acetyltransferase: pta.
L-Glutamate <=> L-Glutamine. L-Glutamine + H2O <=> L-Glutamate + Ammonia (R00256, EC 3.5.1.2, 6.3.5.5). Catalysed by glutaminase: SUN_0901; carbamoyl-phosphate synthase large subunit: carB; carbamoyl-phosphate synthase small subunit: carA; phosphoribosylformylglycinamidine synthase subunit PurQ / glutaminase: SUN_1463.
2-Oxoglutaramate <=> 2-Oxoglutarate. 2-Oxoglutaramate + H2O <=> 2-Oxoglutarate + Ammonia (R00269, EC 3.5.1.3). Catalysed by omega-amidase: SUN_2399.
L-Glutamate <=> D-Glutamate (R00260, EC 5.1.1.3). Catalysed by glutamate racemase: SUN_1926.
2-Oxoglutarate <=> L-Glutamate. 2 L-Glutamate + NADP+ <=> L-Glutamine + 2-Oxoglutarate + NADPH + H+ (R00114, EC 1.4.1.13). Catalysed by glutamate synthase (NADPH) large chain: gltB.
(4R)-4-Hydroxy-2-oxoglutarate <=> L-erythro-4-Hydroxyglutamate. L-erythro-4-Hydroxyglutamate + 2-Oxoglutarate <=> (4R)-4-Hydroxy-2-oxoglutarate + L-Glutamate (R05052, EC 2.6.1.1). Catalysed by aspartate aminotransferase: SUN_1362.
Glyoxylate <=> Glycolate. Glycolate + Acceptor <=> Glyoxylate + Reduced acceptor (R00476, EC 1.1.99.14). Catalysed by glycolate dehydrogenase FAD-linked subunit: glcD; glycolate dehydrogenase iron-sulfur subunit: SUN_2092.
Ammonia <=> Hydroxylamine. Ammonia + NAD+ + H2O <=> Hydroxylamine + NADH + H+ (R00143, EC 1.7.99.1). Catalysed by nitrite reductase (NO-forming) / hydroxylamine reductase: SUN_0245.
Acetate <=> Acetyl adenylate. ATP + Acetate <=> Diphosphate + Acetyl adenylate (R00316, EC 6.2.1.1). Catalysed by acetyl-CoA synthetase: SUN_0967, acs.
Acetyl adenylate <=> Acetyl-CoA. Acetyl adenylate + CoA <=> AMP + Acetyl-CoA (R00236, EC 6.2.1.1). Catalysed by acetyl-CoA synthetase: SUN_0967, acs.
Acetyl phosphate <=> Acetate. Acetyl phosphate + H2O <=> Acetate + Orthophosphate (R00317, EC 3.6.1.7). Catalysed by acylphosphatase: SUN_1259.
Pyruvate <=> L-Cysteine. L-Cysteine + H2O <=> Hydrogen sulfide + Pyruvate + Ammonia (R00782, EC 4.4.1.13). Catalysed by cysteine-S-conjugate beta-lyase: SUN_0398.
L-Cystine <=> Thiocysteine. L-Cystine + H2O <=> Pyruvate + Ammonia + Thiocysteine (R02408, EC 4.4.1.13). Catalysed by cysteine-S-conjugate beta-lyase: SUN_0398.
L-Cysteate <=> 3-Sulfopyruvate. L-Cysteate + 2-Oxoglutarate <=> 3-Sulfopyruvate + L-Glutamate (R02433, EC 2.6.1.1). Catalysed by aspartate aminotransferase: SUN_1362.
D-Alanine <=> D-Alanyl-D-alanine. ATP + 2 D-Alanine <=> ADP + Orthophosphate + D-Alanyl-D-alanine (R01150, EC 6.3.2.4). Catalysed by D-alanine-D-alanine ligase: ddlA (SUN_0177).
3-Sulfinylpyruvate <=> 3-Sulfino-L-alanine. 3-Sulfino-L-alanine + 2-Oxoglutarate <=> 3-Sulfinylpyruvate + L-Glutamate (R02619, EC 2.6.1.1). Catalysed by aspartate aminotransferase: SUN_1362.
3-Sulfino-L-alanine <=> Sulfur dioxide. 3-Sulfino-L-alanine <=> L-Alanine + Sulfur dioxide (R00863, EC 4.1.1.12). Catalysed by aspartate 4-decarboxylase: SUN_0877.
L-Cysteine + [Enzyme]-cysteine <=> [Enzyme]-S-sulfanylcysteine. [Enzyme]-cysteine + L-Cysteine <=> [Enzyme]-S-sulfanylcysteine + L-Alanine (R07460, EC 2.8.1.7). Catalysed by cysteine desulfurase: iscS (SUN_0007).
Mercaptopyruvate <=> L-Cysteine. L-Cysteine + 2-Oxoglutarate <=> Mercaptopyruvate + Glutamate (R00896, EC 2.6.1.1). Catalysed by aspartate aminotransferase: SUN_1362.
Phosphoenolpyruvate <=> Pyruvate. Nucleoside triphosphate + Pyruvate <=> NDP + Phosphoenolpyruvate (R02320, EC 2.7.1.40). Catalysed by pyruvate kinase: SUN_0436.
Oxaloacetate <=> L-Aspartate. L-Aspartate + H2O + Oxygen <=> Oxaloacetate + Ammonia + Hydrogen peroxide (R00357, EC 1.4.3.16). Catalysed by L-aspartate oxidase: SUN_1899.
Oxaloacetate <=> Pyruvate. Oxaloacetate + 2 Sodium cation <=> Pyruvate + CO2 + 2 Sodium cation (R12212, EC 7.2.4.2). Catalysed by oxaloacetate decarboxylase (Na+ extruding) subunit gamma: SUN_1434; carboxybiotin decarboxylase: SUN_1432.
2-Oxoglutarate <=> Succinyl-CoA. 2-Oxoglutarate + CoA + NAD+ <=> Succinyl-CoA + CO2 + NADH + H+ (R08549, EC 1.2.1.105). Catalysed by dihydrolipoyl dehydrogenase: SUN_1208.
D-Glutamate <=> D-Glutamine. D-Glutamine + H2O <=> D-Glutamate + Ammonia (R01579, EC 3.5.1.2). Catalysed by glutaminase: SUN_0901; phosphoribosylformylglycinamidine synthase subunit PurQ / glutaminase: SUN_1463.
Itaconate <=> Itaconyl-CoA. ATP + Itaconate + CoA <=> ADP + Orthophosphate + Itaconyl-CoA (R02404, EC 6.2.1.5). Catalysed by succinyl-CoA synthetase alpha subunit: sucD; succinyl-CoA synthetase beta subunit: sucC.
D-Fructose 1,6-bisphosphate <=> 6-Deoxy-5-ketofructose 1-phosphate. Methylglyoxal + D-Fructose 1,6-bisphosphate <=> D-Glyceraldehyde 3-phosphate + 6-Deoxy-5-ketofructose 1-phosphate (R10049, EC 2.2.1.11). Catalysed by fructose-bisphosphate aldolase / 6-deoxy-5-ketofructose 1-phosphate synthase: fbaB.
GTP <=> Guanosine 3'-diphosphate 5'-triphosphate. ATP + GTP <=> AMP + Guanosine 3'-diphosphate 5'-triphosphate (R00429, EC 2.7.6.5). Catalysed by GTP diphosphokinase / guanosine-3',5'-bis(diphosphate) 3'-diphosphatase: SUN_1745.
Guanosine 3'-diphosphate 5'-triphosphate <=> Guanosine 3',5'-bis(diphosphate). Guanosine 3'-diphosphate 5'-triphosphate + H2O <=> Guanosine 3',5'-bis(diphosphate) + Orthophosphate (R03409, EC 3.6.1.11, 3.6.1.40). Catalysed by exopolyphosphatase / guanosine-5'-triphosphate,3'-diphosphate pyrophosphatase: SUN_1826, SUN_1985.
Guanosine 3',5'-bis(diphosphate) <=> GDP. Guanosine 3',5'-bis(diphosphate) + H2O <=> GDP + Diphosphate (R00336, EC 3.1.7.2). Catalysed by GTP diphosphokinase / guanosine-3',5'-bis(diphosphate) 3'-diphosphatase: SUN_1745.
GDP <=> GTP. GTP + Pyruvate <=> GDP + Phosphoenolpyruvate (R00430, EC 2.7.1.40). Catalysed by pyruvate kinase: SUN_0436.
GTP <=> 3',5'-Cyclic GMP. GTP <=> 3',5'-Cyclic GMP + Diphosphate (R00434, EC 4.6.1.1). Catalysed by adenylate cyclase: SUN_1191, SUN_1855.
3',5'-Cyclic GMP <=> GMP. 3',5'-Cyclic GMP + H2O <=> GMP (R01234, EC 3.1.4.17). Catalysed by 3',5'-cyclic-nucleotide phosphodiesterase: SUN_1876.
Guanine <=> GMP. GMP + Diphosphate <=> Guanine + 5-Phospho-alpha-D-ribose 1-diphosphate (R01229, EC 2.4.2.22). Catalysed by xanthine phosphoribosyltransferase: SUN_1505.
Xanthine <=> Xanthosine 5'-phosphate. Xanthosine 5'-phosphate + Diphosphate <=> Xanthine + 5-Phospho-alpha-D-ribose 1-diphosphate (R02142, EC 2.4.2.22). Catalysed by xanthine phosphoribosyltransferase: SUN_1505.
Xanthosine 5'-phosphate <=> Xanthosine. Xanthosine 5'-phosphate + H2O <=> Xanthosine + Orthophosphate (R02719, EC 3.1.3.5). Catalysed by 5'-nucleotidase: SUN_1006; 5'/3'-nucleotidase: surE; 5'-nucleotidase / UDP-sugar diphosphatase: SUN_0890, SUN_2036.
Xanthosine <=> Xanthine. Xanthosine + Orthophosphate <=> Xanthine + alpha-D-Ribose 1-phosphate (R02297, EC 2.4.2.1). Catalysed by purine/pyrimidine-nucleoside phosphorylase: SUN_2396.
dGTP <=> dGMP. dGTP + H2O <=> dGMP + Diphosphate (R01855, EC 3.6.1.-). Catalysed by XTP/dITP diphosphohydrolase: SUN_0168.
dGTP <=> Deoxyguanosine. dGTP + H2O <=> Deoxyguanosine + Triphosphate (R01856, EC 3.1.5.1). Catalysed by dGTPase: SUN_0043.
Deoxyguanosine <=> dGMP. dGMP + H2O <=> Deoxyguanosine + Orthophosphate (R01968, EC 3.1.3.5). Catalysed by 5'-nucleotidase: SUN_1006; 5'/3'-nucleotidase: surE; 5'-nucleotidase / UDP-sugar diphosphatase: SUN_0890, SUN_2036.
GTP <=> dGTP. GTP + Formate <=> dGTP + CO2 + H2O (R11633, EC 1.1.98.6). Catalysed by ribonucleoside-triphosphate reductase (formate): nrdD (SUN_0254).
Tetrahydrofolate <=> 10-Formyltetrahydrofolate. 10-Formyltetrahydrofolate + H2O <=> Formate + Tetrahydrofolate (R00944, EC 3.5.1.10). Catalysed by formyltetrahydrofolate deformylase: purU (SUN_1704).
Folinic acid <=> 5,10-Methenyltetrahydrofolate. ATP + Folinic acid + H+ <=> ADP + Orthophosphate + 5,10-Methenyltetrahydrofolate (R02301, EC 6.3.3.2). Catalysed by 5-formyltetrahydrofolate cyclo-ligase: SUN_0599.
Tetrahydrofolate <=> 10-Formyltetrahydrofolate. L-Methionyl-tRNA + 10-Formyltetrahydrofolate <=> Tetrahydrofolate + N-Formylmethionyl-tRNA (R03940, EC 2.1.2.9). Catalysed by methionyl-tRNA formyltransferase: fmt (SUN_1780).
Tetrahydrofolate <=> 5,10-Methenyltetrahydrofolate. 5'-Phosphoribosylglycinamide + 5,10-Methenyltetrahydrofolate + H2O <=> 5'-Phosphoribosyl-N-formylglycinamide + Tetrahydrofolate (R04326, EC 2.1.2.2). Catalysed by phosphoribosylglycinamide formyltransferase 1: purN.
L-Methionine <=> Methanethiol. O-Acetyl-L-homoserine + Methanethiol <=> L-Methionine + Acetate (R00651, EC 2.5.1.49). Catalysed by O-acetylhomoserine (thiol)-lyase: SUN_1791.
P1,P4-Bis(5'-adenosyl)tetraphosphate <=> ADP. P1,P4-Bis(5'-adenosyl)tetraphosphate + H2O <=> 2 ADP (R00125, EC 3.6.1.41). Catalysed by bis(5'-nucleosyl)-tetraphosphatase (symmetrical): apaH (SUN_0610).
Adenosine <=> Adenine. Adenosine + Orthophosphate <=> Adenine + alpha-D-Ribose 1-phosphate (R01561, EC 2.4.2.1). Catalysed by purine-nucleoside/S-methyl-5'-thioadenosine phosphorylase / adenosine deaminase: SUN_1371; purine/pyrimidine-nucleoside phosphorylase: SUN_2396.
AMP <=> Adenine. AMP + Diphosphate <=> Adenine + 5-Phospho-alpha-D-ribose 1-diphosphate (R00190, EC 2.4.2.7). Catalysed by adenine phosphoribosyltransferase: apt (SUN_0659).
ATP <=> 3',5'-Cyclic AMP. ATP <=> 3',5'-Cyclic AMP + Diphosphate (R00089, EC 4.6.1.1). Catalysed by adenylate cyclase: SUN_1191, SUN_1855.
3',5'-Cyclic AMP <=> AMP. 3',5'-Cyclic AMP + H2O <=> AMP (R00191, EC 3.1.4.17, 3.1.4.53). Catalysed by 3',5'-cyclic-AMP phosphodiesterase: SUN_0492; 3',5'-cyclic-nucleotide phosphodiesterase: SUN_1876.
dATP <=> dADP. dATP + Pyruvate <=> dADP + Phosphoenolpyruvate (R01138, EC 2.7.1.40). Catalysed by pyruvate kinase: SUN_0436.
dADP <=> dAMP. ATP + dAMP <=> ADP + dADP (R01547, EC 2.7.4.3). Catalysed by adenylate kinase: SUN_0411, SUN_1507.
dAMP <=> Deoxyadenosine. dAMP + H2O <=> Deoxyadenosine + Orthophosphate (R02088, EC 3.1.3.5). Catalysed by 5'-nucleotidase: SUN_1006; 5'/3'-nucleotidase: surE; 5'-nucleotidase / UDP-sugar diphosphatase: SUN_0890, SUN_2036.
ATP <=> dATP. ATP + Formate <=> dATP + CO2 + H2O (R11634, EC 1.1.98.6). Catalysed by ribonucleoside-triphosphate reductase (formate): nrdD.
Methanethiol <=> Dimethyl sulfide. S-Adenosyl-L-methionine + Methanethiol <=> S-Adenosyl-L-homocysteine + Dimethyl sulfide (R11546, EC 2.1.1.334). Catalysed by methanethiol S-methyltransferase: SUN_0917.
Phytyl diphosphate <=> Geranylgeranyl diphosphate. Geranylgeranyl diphosphate + 3 H+ + 3 NADPH <=> Phytyl diphosphate + 3 NADP+ (R02063, EC 1.3.1.83). Catalysed by geranylgeranyl diphosphate/geranylgeranyl-bacteriochlorophyllide a reductase: SUN_1446.
1-(5'-Phosphoribosyl)-5-amino-4-imidazolecarboxamide <=> 5-Amino-4-imidazolecarboxyamide. 1-(5'-Phosphoribosyl)-5-amino-4-imidazolecarboxamide + Diphosphate <=> 5-Amino-4-imidazolecarboxyamide + 5-Phospho-alpha-D-ribose 1-diphosphate (R04378, EC 2.4.2.7). Catalysed by adenine phosphoribosyltransferase: apt.
Hypoxanthine <=> Adenine. Adenine + H2O <=> Hypoxanthine + Ammonia (R01244, EC 3.5.4.2). Catalysed by adenine deaminase: ade (SUN_0856).
Dimethylallyl diphosphate <=> tRNA containing 6-isopentenyladenosine. Dimethylallyl diphosphate + tRNA adenine <=> Diphosphate + tRNA containing 6-isopentenyladenosine (R01122, EC 2.5.1.75). Catalysed by tRNA dimethylallyltransferase: miaA (SUN_2217).
2-Oxobutanoate <=> Propanoyl-CoA. 2 Oxidized ferredoxin + 2-Oxobutanoate + CoA <=> 2 Reduced ferredoxin + Propanoyl-CoA + CO2 + 2 H+ (R01199, EC 1.2.7.1). Catalysed by pyruvate ferredoxin oxidoreductase alpha subunit: porA; pyruvate ferredoxin oxidoreductase beta subunit: porB; pyruvate ferredoxin oxidoreductase delta subunit: porD; pyruvate ferredoxin oxidoreductase gamma subunit: porC.
D-Fructose 1-phosphate <=> Glycerone phosphate. D-Fructose 1-phosphate <=> Glycerone phosphate + D-Glyceraldehyde (R02568, EC 4.1.2.13). Catalysed by fructose-bisphosphate aldolase, class II: fbaA; fructose-bisphosphate aldolase / 6-deoxy-5-ketofructose 1-phosphate synthase: fbaB.
